# Peptidoglycan biosynthesis - Aurantimicrobium sp. INA4
KEGG pathway aut00550
Organism: Aurantimicrobium sp. INA4 (Prokaryotes > Bacteria > Actinomycetota > Aurantimicrobium)
Derived from the reference map by orthology, which does not show that the pathway is active here.
Only part of this genome's gene assignments is listed here.
Class: Metabolism > Glycan biosynthesis and metabolism

[Reactions]
* UDP-N-acetyl-alpha-D-glucosamine => UDP-N-acetyl-3-(1-carboxyvinyl)-D-glucosamine. Phosphoenolpyruvate + UDP-N-acetyl-alpha-D-glucosamine <=> UDP-N-acetyl-3-(1-carboxyvinyl)-D-glucosamine + Orthophosphate (R00660, EC 2.5.1.7). Catalysed by UDP-N-acetylglucosamine 1-carboxyvinyltransferase: murA (AINA4_10310).
* UDP-N-acetyl-3-(1-carboxyvinyl)-D-glucosamine => UDP-N-acetylmuramate. UDP-N-acetylmuramate + NAD+ <=> UDP-N-acetyl-3-(1-carboxyvinyl)-D-glucosamine + NADH + H+ (R03191, EC 1.3.1.98). Catalysed by UDP-N-acetylmuramate dehydrogenase: murB (AINA4_13420).
* UDP-N-acetylmuramate => UDP-N-acetylmuramoyl-L-alanine. ATP + UDP-N-acetylmuramate + L-Alanine <=> ADP + Orthophosphate + UDP-N-acetylmuramoyl-L-alanine (R03193, EC 6.3.2.8). Catalysed by UDP-N-acetylmuramate--alanine ligase: murC (AINA4_09510).
* UDP-N-acetylmuramoyl-L-alanine => UDP-N-acetylmuramoyl-L-alanyl-D-glutamate. ATP + UDP-N-acetylmuramoyl-L-alanine + D-Glutamate <=> ADP + Orthophosphate + UDP-N-acetylmuramoyl-L-alanyl-D-glutamate (R02783, EC 6.3.2.9). Catalysed by UDP-N-acetylmuramoylalanine--D-glutamate ligase: murD (AINA4_09540).
* UDP-N-acetylmuramoyl-L-alanyl-gamma-D-glutamyl-L-lysine + D-Alanyl-D-alanine => UDPMurNAc(oyl-L-Ala-D-gamma-Glu-L-Lys-D-Ala-D-Ala). ATP + UDP-N-acetylmuramoyl-L-alanyl-gamma-D-glutamyl-L-lysine + D-Alanyl-D-alanine <=> ADP + Orthophosphate + UDPMurNAc(oyl-L-Ala-D-gamma-Glu-L-Lys-D-Ala-D-Ala) (R04573, EC 6.3.2.10). Catalysed by UDP-N-acetylmuramoyl-tripeptide--D-alanyl-D-alanine ligase: murF (AINA4_09560).
* UDPMurNAc(oyl-L-Ala-D-gamma-Glu-L-Lys-D-Ala-D-Ala) + di-trans,poly-cis-Undecaprenyl phosphate => MurAc(oyl-L-Ala-D-gamma-Glu-L-Lys-D-Ala-D-Ala)-diphospho-undecaprenol. UDPMurNAc(oyl-L-Ala-D-gamma-Glu-L-Lys-D-Ala-D-Ala) + di-trans,poly-cis-Undecaprenyl phosphate <=> UMP + MurAc(oyl-L-Ala-D-gamma-Glu-L-Lys-D-Ala-D-Ala)-diphospho-undecaprenol (R05629, EC 2.7.8.13). Catalysed by phospho-N-acetylmuramoyl-pentapeptide-transferase: mraY (AINA4_09550).
* MurAc(oyl-L-Ala-D-gamma-Glu-L-Lys-D-Ala-D-Ala)-diphospho-undecaprenol => Undecaprenyl-diphospho-N-acetylmuramoyl-(N-acetylglucosamine)-L-alanyl-gamma-D-glutamyl-L-lysyl-D-alanyl-D-alanine. MurAc(oyl-L-Ala-D-gamma-Glu-L-Lys-D-Ala-D-Ala)-diphospho-undecaprenol + UDP-N-acetyl-alpha-D-glucosamine <=> Undecaprenyl-diphospho-N-acetylmuramoyl-(N-acetylglucosamine)-L-alanyl-gamma-D-glutamyl-L-lysyl-D-alanyl-D-alanine + UDP (R05662, EC 2.4.1.227). Catalysed by UDP-N-acetylglucosamine--N-acetylmuramyl-(pentapeptide) pyrophosphoryl-undecaprenol N-acetylglucosamine transferase: murG (AINA4_09520).
* UDP-N-acetylmuramoyl-L-alanyl-D-glutamate => UDP-N-acetylmuramoyl-L-alanyl-gamma-D-glutamyl-meso-2,6-diaminopimelate. ATP + UDP-N-acetylmuramoyl-L-alanyl-D-glutamate + meso-2,6-Diaminoheptanedioate <=> ADP + Orthophosphate + UDP-N-acetylmuramoyl-L-alanyl-gamma-D-glutamyl-meso-2,6-diaminopimelate (R02788, EC 6.3.2.13). Catalysed by UDP-N-acetylmuramoyl-L-alanyl-D-glutamate--2,6-diaminopimelate ligase: murE (AINA4_10470).
* UDP-N-acetylmuramoyl-L-alanyl-gamma-D-glutamyl-meso-2,6-diaminopimelate + D-Alanyl-D-alanine => UDP-N-acetylmuramoyl-L-alanyl-D-glutamyl-6-carboxy-L-lysyl-D-alanyl-D-alanine. ATP + UDP-N-acetylmuramoyl-L-alanyl-gamma-D-glutamyl-meso-2,6-diaminopimelate + D-Alanyl-D-alanine <=> ADP + Orthophosphate + UDP-N-acetylmuramoyl-L-alanyl-D-glutamyl-6-carboxy-L-lysyl-D-alanyl-D-alanine (R04617, EC 6.3.2.10). Catalysed by UDP-N-acetylmuramoyl-tripeptide--D-alanyl-D-alanine ligase: murF.
* UDP-N-acetylmuramoyl-L-alanyl-D-glutamyl-6-carboxy-L-lysyl-D-alanyl-D-alanine + di-trans,poly-cis-Undecaprenyl phosphate => Undecaprenyl-diphospho-N-acetylmuramoyl-L-alanyl-D-glutamyl-meso-2,6-diaminopimeloyl-D-alanyl-D-alanine. UDP-N-acetylmuramoyl-L-alanyl-D-glutamyl-6-carboxy-L-lysyl-D-alanyl-D-alanine + di-trans,poly-cis-Undecaprenyl phosphate <=> UMP + Undecaprenyl-diphospho-N-acetylmuramoyl-L-alanyl-D-glutamyl-meso-2,6-diaminopimeloyl-D-alanyl-D-alanine (R05630, EC 2.7.8.13). Catalysed by phospho-N-acetylmuramoyl-pentapeptide-transferase: mraY.
* Undecaprenyl-diphospho-N-acetylmuramoyl-L-alanyl-D-glutamyl-meso-2,6-diaminopimeloyl-D-alanyl-D-alanine => Undecaprenyl-diphospho-N-acetylmuramoyl-(N-acetylglucosamine)-L-alanyl-D-glutamyl-meso-2,6-diaminopimeloyl-D-alanyl-D-alanine. Undecaprenyl-diphospho-N-acetylmuramoyl-L-alanyl-D-glutamyl-meso-2,6-diaminopimeloyl-D-alanyl-D-alanine + UDP-N-acetyl-alpha-D-glucosamine <=> Undecaprenyl-diphospho-N-acetylmuramoyl-(N-acetylglucosamine)-L-alanyl-D-glutamyl-meso-2,6-diaminopimeloyl-D-alanyl-D-alanine + UDP (R05032, EC 2.4.1.227). Catalysed by UDP-N-acetylglucosamine--N-acetylmuramyl-(pentapeptide) pyrophosphoryl-undecaprenol N-acetylglucosamine transferase: murG.
* UDP-N-acetyl-3-(1-carboxyvinyl)-D-glucosamine => UDP-N-acetylmuramate. UDP-N-acetylmuramate + NADP+ <=> UDP-N-acetyl-3-(1-carboxyvinyl)-D-glucosamine + NADPH + H+ (R03192, EC 1.3.1.98). Catalysed by UDP-N-acetylmuramate dehydrogenase: murB.
* D-Alanine <=> D-Alanyl-D-alanine. ATP + 2 D-Alanine <=> ADP + Orthophosphate + D-Alanyl-D-alanine (R01150, EC 6.3.2.4). Catalysed by D-alanine-D-alanine ligase: ddl (AINA4_10280), ddlA (AINA4_15260).
* trans,trans-Farnesyl diphosphate => di-trans,poly-cis-Undecaprenyl diphosphate. trans,trans-Farnesyl diphosphate + 8 Isopentenyl diphosphate <=> di-trans,poly-cis-Undecaprenyl diphosphate + 8 Diphosphate (R06447, EC 2.5.1.31). Catalysed by undecaprenyl diphosphate synthase: uppS (AINA4_09120).
* di-trans,poly-cis-Undecaprenyl diphosphate => di-trans,poly-cis-Undecaprenyl phosphate. di-trans,poly-cis-Undecaprenyl diphosphate + H2O <=> di-trans,poly-cis-Undecaprenyl phosphate + Orthophosphate (R05627, EC 3.6.1.27). Catalysed by undecaprenyl-diphosphatase: uppP2 (AINA4_07460).

[Other genes on the map]
* AINA4_00220: cell division protein FtsW [K03588; EC 2.4.99.28]
* AINA4_00820: hypothetical protein [K07260; EC 3.4.17.14]
